One subsystem of model_synecho (BioSystemsUM/biomeneco), a genome-scale metabolic model of an organism or community that the file does not name: 4 reactions and 6 genes.

1. H2O + Succinate semialdehyde + NADP+ => NADPH + Succinate + 2 H+, EC 1.2.1.79, 1.2.1.16
   NADP+ + Succinate semialdehyde + H2O -> NADPH + Succinate + 2 H+  (cytoplasmic)
   Genes: WP_010873318.1
   KEGG R00714

2. 2 Acetyl-CoA <=> CoA + Acetoacetyl-CoA, EC 2.3.1.9, 2.3.1.16
   2 Acetyl-CoA <-> Acetoacetyl-CoA + CoA  (cytoplasmic)
   Genes: WP_223211359.1
   KEGG R00238

3. L-Glutamate => 4-Aminobutanoate + CO2, EC 4.1.1.15
   L-Glutamate + H+ -> CO2 + 4-Aminobutanoate  (cytoplasmic)
   Genes: WP_010871692.1
   KEGG R00261

4. 2 Pyruvate => (S)-2-Acetolactate + CO2, EC 2.2.1.6
   2 Pyruvate + H+ -> (S)-2-Acetolactate + CO2  (cytoplasmic)
   Genes: WP_274703325.1 or WP_014407139.1 or WP_010872604.1
   KEGG R00226

Subsystem: Butanoate metabolism